sf301 (PaulineGHG/aucomana): dTDP-N-acetylviosamine biosynthesis
Organism: an organism or community that the file does not name
3 reactions and 5 genes.

- dTDP-viosamine + 2-oxoglutarate <=> L-glutamate + dTDP-4-dehydro-6-deoxy-α-D-glucopyranose in the cytosol. dTDP-4-amino-4,6-dideoxy-D-glucose:2-oxoglutarate aminotransferase, encoded by SF3865.
- dTTP + H+ + α-D-glucopyranose 1-phosphate => dTDP-α-D-glucose + diphosphate in the cytosol. glucose-1-phosphate thymidylyltransferase, encoded by (SF2102) or (SF3863) or (SF3863 and SF2102).
- dTDP-α-D-glucose => H2O + dTDP-4-dehydro-6-deoxy-α-D-glucopyranose in the cytosol. dTDP-glucose 4,6-dehydratase, encoded by (SF2104) or (SF3862).